A KEGG organism pathway
Organism: Brachyspira pilosicoli B2904 (Prokaryotes > Bacteria > Spirochaetota > Brachyspira)
Genes are placed on KEGG's reference pathway by orthology. The organism may not use every step.

Reaction sequence 1:
1. Oxaloacetate + Acetyl-CoA <=> Citrate. Citrate + CoA <=> Acetyl-CoA + H2O + Oxaloacetate (R00351, EC 2.3.3.5). Catalysed by 2-methylcitrate synthase: B2904_orf1034.
2. Citrate <=> Isocitrate. Citrate <=> cis-Aconitate + H2O (R01325, EC 4.2.1.3). Catalysed by aconitate hydratase A / 2-methylisocitrate dehydratase: B2904_orf1032. Then: Isocitrate <=> cis-Aconitate + H2O (R01900, EC 4.2.1.3). Catalysed by aconitate hydratase A / 2-methylisocitrate dehydratase: B2904_orf1032. Alternatively: Citrate <=> Isocitrate (R01324, EC 4.2.1.3). Catalysed by aconitate hydratase A / 2-methylisocitrate dehydratase: B2904_orf1032.
3. Isocitrate => 2-Oxoglutarate. Isocitrate + NADP+ <=> Oxalosuccinate + NADPH + H+ (R01899, EC 1.1.1.42). Catalysed by isocitrate dehydrogenase: B2904_orf1033. Then: Oxalosuccinate <=> 2-Oxoglutarate + CO2 (R00268, EC 1.1.1.42). Catalysed by isocitrate dehydrogenase: B2904_orf1033. Alternatively: Isocitrate + NADP+ <=> 2-Oxoglutarate + CO2 + NADPH + H+ (R00267, EC 1.1.1.42). Catalysed by isocitrate dehydrogenase: B2904_orf1033.

Reaction sequence 2 (genes listed for only part of it):
1. Acetyl-CoA + Oxaloacetate <=> Citrate. Reaction R00351 (B2904_orf1034), as in step 1 of reaction sequence 1.
2. Citrate <=> Isocitrate. Reaction R01325 (B2904_orf1032), as in step 2 of reaction sequence 1. Then: Reaction R01900 (B2904_orf1032), as in step 2 of reaction sequence 1. Alternatively: Reaction R01324 (B2904_orf1032), as in step 2 of reaction sequence 1.
3. Isocitrate => 2-Oxoglutarate. Reaction R01899 (B2904_orf1033), as in step 3 of reaction sequence 1. Then: Reaction R00268 (B2904_orf1033), as in step 3 of reaction sequence 1. Alternatively: Reaction R00267 (B2904_orf1033), as in step 3 of reaction sequence 1.
4. 2-Oxoglutarate + Enzyme N6-(lipoyl)lysine => [Dihydrolipoyllysine-residue succinyltransferase] S-succinyldihydrolipoyllysine. Reaction R00621 then R03316 or R01700. No gene is listed for this step.
5. [Dihydrolipoyllysine-residue succinyltransferase] S-succinyldihydrolipoyllysine <=> Succinyl-CoA + Enzyme N6-(dihydrolipoyl)lysine. Reaction R02570. No gene is listed for this step.
6. Enzyme N6-(dihydrolipoyl)lysine <=> Enzyme N6-(lipoyl)lysine. Reaction R07618. No gene is listed for this step.
* Alternative to steps 4-5: 2-Oxoglutarate <=> Succinyl-CoA. 2 Reduced ferredoxin + Succinyl-CoA + CO2 + 2 H+ <=> 2 Oxidized ferredoxin + 2-Oxoglutarate + CoA (R01197, EC 1.2.7.11, 1.2.7.3). Catalysed by 2-oxoglutarate/2-oxoacid ferredoxin oxidoreductase subunit alpha: B2904_orf2456; 2-oxoglutarate/2-oxoacid ferredoxin oxidoreductase subunit beta: B2904_orf2455; 2-oxoglutarate ferredoxin oxidoreductase subunit delta: B2904_orf2457; 2-oxoglutarate ferredoxin oxidoreductase subunit gamma: B2904_orf2454.
7. Succinyl-CoA <=> Succinate. Reaction R00405 or R00432 or R00727 or R10343. No gene is listed for this step.
8. Succinate <=> Fumarate. Reaction R02164. No gene is listed for this step.
9. Fumarate <=> (S)-Malate. (S)-Malate <=> Fumarate + H2O (R01082, EC 4.2.1.2). Catalysed by fumarate hydratase subunit alpha: fumA (B2904_orf51); fumarate hydratase subunit beta: fumA (B2904_orf52).
10. (S)-Malate => Oxaloacetate. Reaction R00342 or R00361. No gene is listed for this step.

Further reactions:
* Pyruvate <=> Acetyl-CoA. 2 Reduced ferredoxin + Acetyl-CoA + CO2 + 2 H+ <=> 2 Oxidized ferredoxin + Pyruvate + CoA (R01196, EC 1.2.7.1, 1.2.7.11). Catalysed by pyruvate ferredoxin oxidoreductase alpha subunit: B2904_orf429; pyruvate ferredoxin oxidoreductase gamma subunit: B2904_orf428; 2-oxoglutarate/2-oxoacid ferredoxin oxidoreductase subunit alpha: B2904_orf2456; 2-oxoglutarate/2-oxoacid ferredoxin oxidoreductase subunit beta: B2904_orf2455.
* Oxaloacetate => Phosphoenolpyruvate. GTP + Oxaloacetate <=> GDP + Phosphoenolpyruvate + CO2 (R00431, EC 4.1.1.32). Catalysed by phosphoenolpyruvate carboxykinase (GTP): B2904_orf1815.
* Oxaloacetate => Phosphoenolpyruvate. ITP + Oxaloacetate <=> IDP + Phosphoenolpyruvate + CO2 (R00726, EC 4.1.1.32). Catalysed by phosphoenolpyruvate carboxykinase (GTP): B2904_orf1815.
* Pyruvate => Oxaloacetate. ATP + Pyruvate + HCO3- <=> ADP + Orthophosphate + Oxaloacetate (R00344, EC 6.4.1.1). Catalysed by pyruvate carboxylase subunit B: B2904_orf1329.

Name of this pathway: Citrate cycle (TCA cycle) - Brachyspira pilosicoli B2904
KEGG pathway bpj00020
Class: Metabolism > Carbohydrate metabolism

Modules complete in this genome:
* Citrate cycle, first carbon oxidation, oxaloacetate => 2-oxoglutarate (M00010)
* Gluconeogenesis, oxaloacetate => fructose-6P (M00003)
